The Consensus Genome-Scale Metabolic Model of Yeast (hongzhonglu/digital_cell_course): Transport [c, e]
Organism: Saccharomyces cerevisiae S288C
210 reactions and 96 genes.

1. ATPase, cytosolic, EC 3.6.1.5, 3.6.3.6
   ATP [cytoplasm] + H2O [cytoplasm] → ADP [cytoplasm] + H+ [extracellular] + phosphate [cytoplasm]
   Genes: (PMP1 and PMP2 and PMA1) or (PMP1 and PMP2 and PMA2) or YND1
   Evidence: PMID 10409709

2. (R,R)-butanediol transport
   (R,R)-2,3-butanediol [cytoplasm] ⇌ (R,R)-2,3-butanediol [extracellular]
   Evidence: PMID 10938079

3. 2-methylbutyl transport
   2-methylbutyl acetate [cytoplasm] → 2-methylbutyl acetate [extracellular]
   Evidence: PMID 10653746

4. 4-aminobutyrate transport
   gamma-aminobutyrate [extracellular] + H+ [extracellular] → gamma-aminobutyrate [cytoplasm] + H+ [cytoplasm]
   Genes: UGA4 or PUT4

5. 5-formyltetrahydrofolic acid transport
   5-formyltetrahydrofolic acid [extracellular] ⇌ 5-formyltetrahydrofolic acid [cytoplasm]
   Evidence: PMID 8573145

6. 8-Amino-7-oxononanoate transport
   8-amino-7-oxononanoate [extracellular] + H+ [extracellular] ⇌ 8-amino-7-oxononanoate [cytoplasm] + H+ [cytoplasm]
   Genes: BIO5
   Evidence: PMID 10333520

7. acetic ester transport
   ethyl acetate [cytoplasm] → ethyl acetate [extracellular]
   Evidence: PMID 10653746

8. adenine transport
   adenine [extracellular] + H+ [extracellular] → adenine [cytoplasm] + H+ [cytoplasm]
   Genes: FCY2 or FCY21 or FCY22

9. adenosine transport
   adenosine [extracellular] + H+ [extracellular] → adenosine [cytoplasm] + H+ [cytoplasm]
   Genes: FUN26
   Evidence: PMID 10827169

10. ammonia transport
   ammonium [extracellular] ⇌ ammonium [cytoplasm]
   Genes: ATO3 or MEP1 or MEP2 or MEP3
   Evidence: PMID 12966084

11. cytidine transport
   cytidine [extracellular] + H+ [extracellular] → cytidine [cytoplasm] + H+ [cytoplasm]
   Genes: FUN26
   Evidence: PMID 10827170

12. cytosine transport
   cytosine [extracellular] + H+ [extracellular] → cytosine [cytoplasm] + H+ [cytoplasm]
   Genes: FCY2 or FCY21 or FCY22 or TPN1

13. D-fructose transport
   D-fructose [extracellular] → D-fructose [cytoplasm]
   Genes: HXT15 or HXT7 or HXT6 or HXT3 or HXT13 or HXT10 or HXT4 or HXT1 or HXT5 or HXT8 or HXT9 or HXT16 or HXT2 or HXT17 or HXT11
   Note: equation curated (Issue #332)

14. D-mannose transport
   D-mannose [extracellular] + H+ [extracellular] → D-mannose [cytoplasm] + H+ [cytoplasm]
   Genes: HXT15 or HXT7 or HXT1 or HXT6 or HXT3 or HXT13 or HXT10 or HXT5 or HXT8 or HXT9 or HXT16 or HXT17 or HXT11

15. episterol transport
   episterol [extracellular] ⇌ episterol [cytoplasm]
   Genes: PDR11 or AUS1
   Evidence: PMID 12077145

16. ergosterol transport
   ergosterol [extracellular] ⇌ ergosterol [cytoplasm]
   Genes: PDR11 or AUS1
   Evidence: PMID 12077145

17. ethanolamine transport
   ethanolamine [extracellular] ⇌ ethanolamine [cytoplasm]
   Genes: HNM1
   Evidence: PMID 15201274

18. fecosterol transport
   fecosterol [extracellular] ⇌ fecosterol [cytoplasm]
   Genes: PDR11 or AUS1
   Evidence: PMID 12077145

19. folic acid transport
   folate [extracellular] ⇌ folate [cytoplasm]
   Evidence: PMID 15215118

20. glucose transport
   D-glucose [extracellular] → D-glucose [cytoplasm]
   Genes: HXT15 or MPH2 or HXT7 or HXT6 or HXT3 or STL1 or HXT13 or HXT10 or HXT4 or HXT1 or HXT5 or HXT8 or HXT9 or HXT16 or MPH3 or GAL2 or HXT2 or HXT17 or HXT11 or CIN10
   Evidence: PMID 10618490

21. glycine transport
   H+ [extracellular] + L-glycine [extracellular] ⇌ H+ [cytoplasm] + L-glycine [cytoplasm]
   Genes: AGP1 or GAP1 or TAT2 or PUT4 or DIP5
   Evidence: PMID 9573211

22. guanine transport
   guanine [extracellular] + H+ [extracellular] ⇌ guanine [cytoplasm] + H+ [cytoplasm]
   Genes: FCY2 or FCY21 or FCY22

23. inositol transport
   H+ [extracellular] + myo-inositol [extracellular] → H+ [cytoplasm] + myo-inositol [cytoplasm]
   Genes: ITR1 or ITR2

24. iron (II) transport
   iron(2+) [extracellular] → iron(2+) [cytoplasm]
   Genes: FET4 or FET3
   Evidence: PMID 9115232

25. isoamyl acetate transport
   isoamyl acetate [cytoplasm] → isoamyl acetate [extracellular]
   Evidence: PMID 10653746

26. isobutyl acetate transport
   isobutyl acetate [cytoplasm] → isobutyl acetate [extracellular]
   Evidence: PMID 10653746

27. L-alanine transport
   H+ [extracellular] + L-alanine [extracellular] ⇌ H+ [cytoplasm] + L-alanine [cytoplasm]
   Genes: AGP1 or GAP1 or PUT4 or DIP5
   Evidence: PMID 7495881, 9489675

28. L-asparagine transport
   H+ [extracellular] + L-asparagine [extracellular] ⇌ H+ [cytoplasm] + L-asparagine [cytoplasm]
   Genes: AGP1 or GNP1 or GAP1 or DIP5
   Evidence: PMID 8660458

29. L-aspartate transport
   H+ [extracellular] + L-aspartate [extracellular] ⇌ H+ [cytoplasm] + L-aspartate [cytoplasm]
   Genes: AGP3 or GAP1 or DIP5

30. L-cystine transport
   H+ [extracellular] + L-cysteine [extracellular] ⇌ H+ [cytoplasm] + L-cysteine [cytoplasm]
   Genes: BAP2 or TAT1 or AGP1 or BAP3 or GNP1 or GAP1 or TAT2
   Evidence: PMID 9573211

31. L-glutamate transport
   H+ [extracellular] + L-glutamate [extracellular] ⇌ H+ [cytoplasm] + L-glutamate [cytoplasm]
   Genes: AGP1 or AGP3 or GAP1 or DIP5

32. L-glutamine transport
   H+ [extracellular] + L-glutamine [extracellular] ⇌ H+ [cytoplasm] + L-glutamine [cytoplasm]
   Genes: AGP1 or GNP1 or GAP1 or DIP5

33. L-isoleucine transport
   H+ [extracellular] + L-isoleucine [extracellular] ⇌ H+ [cytoplasm] + L-isoleucine [cytoplasm]
   Genes: BAP2 or TAT1 or AGP1 or BAP3 or GAP1

34. L-leucine transport
   H+ [extracellular] + L-leucine [extracellular] ⇌ H+ [cytoplasm] + L-leucine [cytoplasm]
   Genes: BAP2 or TAT1 or AGP1 or BAP3 or GNP1 or GAP1

35. L-lysine transport
   H+ [extracellular] + L-lysine [extracellular] ⇌ H+ [cytoplasm] + L-lysine [cytoplasm]
   Genes: GAP1 or LYP1

36. L-methionine transport
   H+ [extracellular] + L-methionine [extracellular] ⇌ H+ [cytoplasm] + L-methionine [cytoplasm]
   Genes: BAP2 or AGP1 or BAP3 or GNP1 or MUP1 or MUP3 or GAP1

37. L-phenylalanine transport
   H+ [extracellular] + L-phenylalanine [extracellular] ⇌ H+ [cytoplasm] + L-phenylalanine [cytoplasm]
   Genes: BAP2 or AGP1 or BAP3 or GAP1 or TAT2

38. L-proline transport
   H+ [extracellular] + L-proline [extracellular] ⇌ H+ [cytoplasm] + L-proline [cytoplasm]
   Genes: GAP1 or PUT4

39. L-serine transport
   H+ [extracellular] + L-serine [extracellular] ⇌ H+ [cytoplasm] + L-serine [cytoplasm]
   Genes: AGP1 or GNP1 or AGP3 or GAP1 or DIP5 or TMS1

40. L-threonine transport
   H+ [extracellular] + L-threonine [extracellular] ⇌ H+ [cytoplasm] + L-threonine [cytoplasm]
   Genes: AGP1 or GNP1 or GAP1
   Evidence: PMID 9489675

41. L-tryptophan transport
   H+ [extracellular] + L-tryptophan [extracellular] ⇌ H+ [cytoplasm] + L-tryptophan [cytoplasm]
   Genes: BAP2 or TAT1 or BAP3 or GAP1 or TAT2
   Evidence: PMID 9573211

42. L-tyrosine transport
   H+ [extracellular] + L-tyrosine [extracellular] ⇌ H+ [cytoplasm] + L-tyrosine [cytoplasm]
   Genes: BAP2 or TAT1 or AGP1 or BAP3 or GAP1 or TAT2

43. L-valine transport
   H+ [extracellular] + L-valine [extracellular] ⇌ H+ [cytoplasm] + L-valine [cytoplasm]
   Genes: BAP2 or TAT1 or AGP1 or BAP3 or GAP1

44. lanosterol transport
   lanosterol [extracellular] ⇌ lanosterol [cytoplasm]
   Genes: PDR11 or AUS1
   Evidence: PMID 12077145

45. pantothenate transport
   (R)-pantothenate [extracellular] + H+ [extracellular] ⇌ (R)-pantothenate [cytoplasm] + H+ [cytoplasm]
   Genes: FEN2

46. phenethyl acetate transport
   phenethyl acetate [cytoplasm] → phenethyl acetate [extracellular]
   Evidence: PMID 10653746

47. phosphate transport
   H+ [extracellular] + phosphate [extracellular] ⇌ H+ [cytoplasm] + phosphate [cytoplasm]
   Genes: PHO89 or PHO87 or PHO90 or PHO84 or PHO91

48. potassium transport
   H+ [extracellular] + potassium [extracellular] ⇌ H+ [cytoplasm] + potassium [cytoplasm]
   Genes: NHX1 or TRK1
   Evidence: PMID 3043197

49. putrescine transport
   H+ [cytoplasm] + putrescine [extracellular] ⇌ H+ [extracellular] + putrescine [cytoplasm]
   Genes: TPO1 or TPO4
   Evidence: PMID 9920864

50. S-adenosyl-L-methionine transport
   H+ [extracellular] + S-adenosyl-L-methionine [extracellular] → H+ [cytoplasm] + S-adenosyl-L-methionine [cytoplasm]
   Genes: SAM3

51. S-methylmethionine permease
   H+ [extracellular] + S-methyl-L-methionine [extracellular] → H+ [cytoplasm] + S-methyl-L-methionine [cytoplasm]
   Genes: MMP1

52. sodium proton antiporter
   H+ [extracellular] + sodium [cytoplasm] ⇌ H+ [cytoplasm] + sodium [extracellular]
   Genes: NHX1 or NHA1

53. spermidine transport
   H+ [cytoplasm] + spermidine [extracellular] ⇌ H+ [extracellular] + spermidine [cytoplasm]
   Genes: AGP2 or DUR3 or GAP1 or TPO1 or TPO4 or SAM3
   Evidence: PMID 17218313, 9920864

54. spermine transport
   H+ [cytoplasm] + spermine [extracellular] ⇌ H+ [extracellular] + spermine [cytoplasm]
   Genes: TPO2 or TPO1 or TPO4 or TPO3
   Evidence: PMID 9920864

55. sulfate uniport
   sulphate [extracellular] → sulphate [cytoplasm]
   Genes: SUL1 or SUL2

56. taurine transport
   taurine [cytoplasm] ⇌ taurine [extracellular]
   Evidence: PMID 8293962

57. water diffusion
   H2O [extracellular] ⇌ H2O [cytoplasm]
   Genes: AQY2 or AQY1
   Evidence: PMID 9765289

58. 2-isopropylmalate transport
   2-isopropylmalate [cytoplasm] ⇌ 2-isopropylmalate [extracellular]

59. 2-methyl-1-butanol transport
   2-methylbutanol [cytoplasm] ⇌ 2-methylbutanol [extracellular]

60. 2-methylbutanal transport
   2-methylbutanal [cytoplasm] ⇌ 2-methylbutanal [extracellular]

61. 2-methylpropanal transport
   isobutyraldehyde [cytoplasm] ⇌ isobutyraldehyde [extracellular]

62. 2-phenylethanol transport
   2-phenylethanol [extracellular] ⇌ 2-phenylethanol [cytoplasm]

63. 3-methyl-oxopentanoate trasport
   (S)-3-methyl-2-oxopentanoate [extracellular] ⇌ (S)-3-methyl-2-oxopentanoate [cytoplasm]

64. 3-methylbutanal transport
   3-methylbutanal [cytoplasm] ⇌ 3-methylbutanal [extracellular]
   Note: MetaNetX ID curated (PR #220)

65. 4-aminobenzoate transport
   4-aminobenzoate [cytoplasm] ⇌ 4-aminobenzoate [extracellular]

66. 7,8-diaminononanoate transport
   7,8-diaminononanoate [extracellular] ⇌ 7,8-diaminononanoate [cytoplasm]

67. acetaldehyde transport
   acetaldehyde [extracellular] ⇌ acetaldehyde [cytoplasm]

68. citrate transport
   citrate [extracellular] ⇌ citrate [cytoplasm]

69. CO2 transport
   CO2 [cytoplasm] ⇌ CO2 [extracellular]

70. D-arabinose transport
   D-arabinose [extracellular] ⇌ D-arabinose [cytoplasm]
   Genes: HXT7 or HXT4

71. D-glucosamine 6-phosphate uniport
   alpha-D-glucosamine 6-phosphate [extracellular] ⇌ alpha-D-glucosamine 6-phosphate [cytoplasm]

72. D-xylose transport
   D-xylose [extracellular] ⇌ D-xylose [cytoplasm]
   Genes: HXT4

73. deoxyadenosine transport
   2'-deoxyadenosine [extracellular] → 2'-deoxyadenosine [cytoplasm]

74. deoxycytidine transport
   deoxycytidine [extracellular] → deoxycytidine [cytoplasm]

75. deoxyguanosine transport
   2'-deoxyguanosine [extracellular] → 2'-deoxyguanosine [cytoplasm]

76. deoxyinosine transport
   2'-deoxyinosine [extracellular] → 2'-deoxyinosine [cytoplasm]

77. dTTP uniport
   dTTP [extracellular] ⇌ dTTP [cytoplasm]

78. ethanol transport
   ethanol [cytoplasm] ⇌ ethanol [extracellular]

79. myristate (n-C14:0) transport
   myristate [extracellular] ⇌ myristate [cytoplasm]

80. formate transport
   fumarate [extracellular] ⇌ fumarate [cytoplasm]

81. glycoaldehyde transport
   glycolaldehyde [extracellular] ⇌ glycolaldehyde [cytoplasm]

82. guanosine transport
   guanosine [extracellular] → guanosine [cytoplasm]

83. H+ diffusion
   H+ [extracellular] → H+ [cytoplasm]

84. hypoxanthine transport
   hypoxanthine [extracellular] ⇌ hypoxanthine [cytoplasm]

85. indole-3-acetaldehyde transport
   indol-3-ylacetaldehyde [cytoplasm] ⇌ indol-3-ylacetaldehyde [extracellular]

86. inosine transport
   inosine [extracellular] → inosine [cytoplasm]

87. isoamyl alcohol transport
   isoamylol [cytoplasm] ⇌ isoamylol [extracellular]

88. isobutyl alcohol transport
   isobutanol [cytoplasm] ⇌ isobutanol [extracellular]

89. L-arabinitol transport
   L-arabinitol [extracellular] ⇌ L-arabinitol [cytoplasm]

90. L-arabinoase transport
   L-arabinose [extracellular] ⇌ L-arabinose [cytoplasm]
   Genes: HXT7 or HXT4

91. L-homoserine transport
   L-homoserine [extracellular] ⇌ L-homoserine [cytoplasm]

92. L-malate transport
   (S)-malate [extracellular] ⇌ (S)-malate [cytoplasm]

93. alpha-ketoglutarate/malate transporter
   (S)-malate [extracellular] + 2-oxoglutarate [cytoplasm] ⇌ (S)-malate [cytoplasm] + 2-oxoglutarate [extracellular]

94. 2-oxoglutarate transport
   2-oxoglutarate [extracellular] ⇌ 2-oxoglutarate [cytoplasm]

95. L-sorbose transport
   L-sorbose [extracellular] ⇌ L-sorbose [cytoplasm]
   Genes: HXT15 or HXT7 or HXT6 or HXT3 or HXT13 or HXT10 or HXT4 or HXT5 or HXT8 or HXT9 or HXT16 or HXT17 or HXT11

96. NMN transport
   NMN [extracellular] → NMN [cytoplasm]

97. O2 transport
   oxygen [extracellular] ⇌ oxygen [cytoplasm]

98. oxaloacetate transport
   oxaloacetate [cytoplasm] ⇌ oxaloacetate [extracellular]

99. PAP uniport
   adenosine 3',5'-bismonophosphate [extracellular] ⇌ adenosine 3',5'-bismonophosphate [cytoplasm]

100. phenylacetaldehyde transport
   phenylacetaldehyde [cytoplasm] ⇌ phenylacetaldehyde [extracellular]

101. ribose transporter
   D-ribose [extracellular] → D-ribose [cytoplasm]
   Genes: HXT7 or HXT4

102. succinate transport
   succinate [extracellular] ⇌ succinate [cytoplasm]

103. thymidine transport
   thymidine [extracellular] ⇌ thymidine [cytoplasm]

104. tryptophol transport
   tryptophol [cytoplasm] ⇌ tryptophol [extracellular]

105. xanthine transport
   9H-xanthine [extracellular] ⇌ 9H-xanthine [cytoplasm]

106. xanthosine transport
   xanthosine [extracellular] → xanthosine [cytoplasm]

107. xylitol transport
   xylitol [extracellular] ⇌ xylitol [cytoplasm]
   Genes: HXT15 or FPS1

108. 14-demethyllanosterol transport
   14-demethyllanosterol [extracellular] ⇌ 14-demethyllanosterol [cytoplasm]

109. ergosta-5,7,22,24(28)-tetraen-3beta-ol transport
   ergosta-5,7,22,24(28)-tetraen-3beta-ol [extracellular] ⇌ ergosta-5,7,22,24(28)-tetraen-3beta-ol [cytoplasm]

110. octanoate (n-C8:0) transport
   octanoate [extracellular] ⇌ octanoate [cytoplasm]

111. decanoate (n-C10:0) transport
   decanoate [extracellular] ⇌ decanoate [cytoplasm]

112. P-type cation-transporting ATPase (EC 3.6.3.3) (Cadmium resistance protein 2) (Cadmium-translocating P-type ATPase) (Cd(2+)-exporting ATPase)
   ATP [cytoplasm] + H2O [cytoplasm] + cadmium(2+) [cytoplasm] → ADP [cytoplasm] + H+ [cytoplasm] + phosphate [cytoplasm] + cadmium(2+) [extracellular]
   Genes: PCA1
   Note: added after new annotation (PR #142)

113. Sodium transport ATPase 5 (EC 3.6.3.7)
   ATP [cytoplasm] + H2O [cytoplasm] + sodium [cytoplasm] → ADP [cytoplasm] + H+ [cytoplasm] + phosphate [cytoplasm] + sodium [extracellular]
   Genes: ENA5 or ENA2 or ENA1
   Note: added after new annotation (PR #142)

114. Broad-range acid phosphatase DET1 (EC 3.1.3.-) (Decreased ergosterol transport protein 1)
   ATP [cytoplasm] + H2O [cytoplasm] + sterols [extracellular] ⇌ ADP [cytoplasm] + H+ [cytoplasm] + phosphate [cytoplasm] + sterols [cytoplasm]
   Genes: DET1 or YOL075C
   Note: added after new annotation (PR #142)

115. glycerol 2-phosphate(2-) transport
   glycerol 2-phosphate(2-) [extracellular] ⇌ glycerol 2-phosphate(2-) [cytoplasm]
   Note: added after the Biolog update (PR #149); bigg:GLYC2Ptex;glycerol 2-phosphate(2-)_P Source | MetaNetX ID curated (PR #220)

116. L-Threonine phosphate transport in via proton symport
   H+ [extracellular] + O-phospho-L-threonine [extracellular] ⇌ H+ [cytoplasm] + O-phospho-L-threonine [cytoplasm]
   Note: added after the Biolog update (PR #149); seed:rxn11407;O-phospho-L-threonine_P Source

117. Guanosine transport via proton symport
   H+ [extracellular] + guanosine 2'-monophosphate [extracellular] ⇌ H+ [cytoplasm] + guanosine 2'-monophosphate [cytoplasm]
   Note: added after the Biolog update (PR #149); guanosine 2'-monophosphate_P Source

118. Guanosine transport via proton symport(for 3'-GMP)
   H+ [extracellular] + 3'-GMP [extracellular] ⇌ H+ [cytoplasm] + 3'-GMP [cytoplasm]
   Note: added after the Biolog update (PR #149); 3'-GMP_P Source

119. 2-Phosphoglycolate transport in/out via proton symport
   H+ [extracellular] + 2-phosphoglycolate [extracellular] ⇌ H+ [cytoplasm] + 2-phosphoglycolate [cytoplasm]
   Note: added after the Biolog update (PR #149); seed:rxn05473;2-phosphoglycolate_P Source

120. cysteamine S-phosphate transport via proton symport
   cysteamine S-phosphate [extracellular] ⇌ cysteamine S-phosphate [cytoplasm]
   Note: added after the Biolog update (PR #149); cysteamine S-phosphate_P Source

121. 2-aminobutyrate transport
   H+ [extracellular] + 2-aminobutanoate [extracellular] ⇌ H+ [cytoplasm] + 2-aminobutanoate [cytoplasm]
   Note: added after the Biolog update (PR #149); 2-aminobutanoate_N Source

122. Uridine 2'-phosphate transport in via proton symport
   H+ [extracellular] + uridine 2'-phosphate [extracellular] ⇌ H+ [cytoplasm] + uridine 2'-phosphate [cytoplasm]
   Note: added after the Biolog update (PR #149); seed:rxn11403;uridine 2'-phosphate_P Source

123. 3'-UMP transport in via proton symport
   H+ [extracellular] + 3'-UMP [extracellular] ⇌ H+ [cytoplasm] + 3'-UMP [cytoplasm]
   Note: added after the Biolog update (PR #149); seed:rxn05480;3'-UMP_P Source

124. N-phosphocreatine transport
   H+ [extracellular] + N-phosphocreatine [extracellular] ⇌ H+ [cytoplasm] + N-phosphocreatine [cytoplasm]
   Note: added after the Biolog update (PR #149); N-phosphocreatine_P Source

125. creatinine transport
   H+ [extracellular] + creatinine [extracellular] ⇌ H+ [cytoplasm] + creatinine [cytoplasm]
   Note: added after the Biolog update (PR #149); N-phosphocreatine_P Source

126. L-arginine phosphate transport in/out via proton symport
   H+ [extracellular] + N(omega)-phospho-L-arginine [extracellular] ⇌ H+ [cytoplasm] + N(omega)-phospho-L-arginine [cytoplasm]
   Note: added after the Biolog update (PR #149); seed:rxn05502;N(omega)-phospho-L-arginine_P Source

127. Tripolyphosphate transport in via proton symport
   H+ [extracellular] + triphosphate [extracellular] ⇌ H+ [cytoplasm] + triphosphate [cytoplasm]
   Note: added after the Biolog update (PR #149); seed:rxn05717;triphosphate_P Source

128. Cytidine- 2'- Monophosphate transport in via proton symport
   H+ [extracellular] + cytidine 2'-phosphate [extracellular] ⇌ H+ [cytoplasm] + cytidine 2'-phosphate [cytoplasm]
   Note: added after the Biolog update (PR #149); seed:rxn05724;cytidine 2'-phosphate_P Source

129. 2',3'-Cyclic UMP transport in via proton symport
   H+ [extracellular] + 2',3'-cyclic UMP [extracellular] ⇌ H+ [cytoplasm] + 2',3'-cyclic UMP [cytoplasm]
   Note: added after the Biolog update (PR #149); seed:rxn11402;2',3'-cyclic UMP_P Source

130. 3-Sulfino-L-alanine transport via proton antiport
   H+ [extracellular] + 3-sulfino-L-alanine [extracellular] ⇌ H+ [cytoplasm] + 3-sulfino-L-alanine [cytoplasm]
   Note: added after the Biolog update (PR #149); seed:rxn12567;3-sulfino-L-alanine_S Source

131. 3AMP transport via diffusion (extracellular to periplasm)
   3'-AMP [extracellular] ⇌ 3'-AMP [cytoplasm]
   Note: added after the Biolog update (PR #149); seed:rxn07973;3'-AMP_P Source

132. Palatinose transport in via proton symport
   H+ [extracellular] + 6-O-alpha-D-glucopyranosyl-D-fructofuranose [extracellular] ⇌ H+ [cytoplasm] + 6-O-alpha-D-glucopyranosyl-D-fructofuranose [cytoplasm]
   Note: added after the Biolog update (PR #149); seed:rxn05629;6-O-alpha-D-glucopyranosyl-D-fructofuranose_C Source

133. Acetylcysteine transport via proton symport
   H+ [extracellular] + N-acetyl-L-cysteine [extracellular] ⇌ H+ [cytoplasm] + N-acetyl-L-cysteine [cytoplasm]
   Note: added after the Biolog update (PR #149); seed:rxn12528;N-acetyl-L-cysteine_S Source

134. etrathionate transport via diffusion
   tetrathionate [extracellular] ⇌ tetrathionate [cytoplasm]
   Note: added after the Biolog update (PR #149); bigg:TETtex;tetrathionate_S Source

135. 5-Dehydro-D-gluconate transport via proton symport
   H+ [extracellular] + 5-dehydro-D-gluconate [extracellular] ⇌ H+ [cytoplasm] + 5-dehydro-D-gluconate [cytoplasm]
   Note: added after the Biolog update (PR #149); rhea:28819;5-dehydro-D-gluconate_C Source

136. 2',3'-Cyclic CMP transport in via proton symport
   H+ [extracellular] + 2',3'-cyclic CMP [extracellular] ⇌ H+ [cytoplasm] + 2',3'-cyclic CMP [cytoplasm]
   Note: added after the Biolog update (PR #149); seed:rxn11401;2',3'-cyclic CMP_P Source

137. Methanol diffusion
   methanol [cytoplasm] → methanol [extracellular]
   Note: added after the Biolog update (PR #149); rhea:34871;methyl alpha-D-glucopyranoside_C Source

138. alpha-Methyl-D-glucoside transport via proton symport
   H+ [extracellular] + methyl alpha-D-glucopyranoside [extracellular] ⇌ H+ [cytoplasm] + methyl alpha-D-glucopyranoside [cytoplasm]
   Note: added after the Biolog update (PR #149); seed:rxn12524;methyl alpha-D-glucopyranoside_C Source | MetaNetX ID curated (PR #220)

139. D-tagatose uptake via diffusion
   D-tagatose [extracellular] ⇌ D-tagatose [cytoplasm]
   Genes: HXT15 or HXT7 or HXT6 or HXT3 or HXT13 or HXT10 or HXT4 or HXT1 or HXT5 or HXT8 or HXT9 or HXT16 or HXT2 or HXT17 or HXT11
   Note: added after the Biolog update (PR #149); D-tagatose_C Source

140. glycerol 1-phosphate transport
   glycerol 1-phosphate [extracellular] ⇌ glycerol 1-phosphate [cytoplasm]
   Note: added after the Biolog update (PR #149); glycerol 1-phosphate_P Source

141. D-O-Phosphoserine transport in/out via proton symport
   H+ [extracellular] + O-phosphonatooxy-D-serine(2-) [extracellular] ⇌ H+ [cytoplasm] + O-phosphonatooxy-D-serine(2-) [cytoplasm]
   Note: added after the Biolog update (PR #149); seed:rxn05639;O-phosphonatooxy-D-serine(2-)_P Source

142. L-Cysteate transport via proton symport
   H+ [extracellular] + L-cysteate [extracellular] ⇌ H+ [cytoplasm] + L-cysteate [cytoplasm]
   Note: added after the Biolog update (PR #149); seed:rxn12602;L-cysteate_S Source

143. 2-Hydroxyethanesulfonate transport via proton symport
   H+ [extracellular] + 2-hydroxyethane-1-sulfonate [extracellular] ⇌ H+ [cytoplasm] + 2-hydroxyethane-1-sulfonate [cytoplasm]
   Note: added after the Biolog update (PR #149); seed:rxn12535;2-hydroxyethane-1-sulfonate_S Source

144. 3-Oxalomalate transport via proton symport
   H+ [extracellular] + 3-oxalomalate(3-) [extracellular] ⇌ H+ [cytoplasm] + 3-oxalomalate(3-) [cytoplasm]
   Note: added after the Biolog update (PR #149); seed:rxn12545;3-oxalomalate(3-)_C Source

145. N-Acetylmethionine transport via proton symport
   H+ [extracellular] + N(alpha)-acetyl-L-methionine [extracellular] ⇌ H+ [cytoplasm] + N(alpha)-acetyl-L-methionine [cytoplasm]
   Note: added after the Biolog update (PR #149); seed:rxn12570;N(alpha)-acetyl-L-methionine_S Source

146. Phosphotyrosine transport via proton symport
   H+ [extracellular] + O(4)-phospho-L-tyrosine [extracellular] ⇌ H+ [cytoplasm] + O(4)-phospho-L-tyrosine [cytoplasm]
   Note: added after the Biolog update (PR #149); seed:rxn12580;O(4)-phospho-L-tyrosine_P Source

147. thymidine 3-monophosphate transport
   thymidine 3'-monophosphate [extracellular] ⇌ thymidine 3'-monophosphate [cytoplasm]
   Note: added after the Biolog update (PR #149); thymidine 3'-monophosphate_P Source

148. thymidine 5-monophosphate transport
   thymidine 5'-monophosphate [extracellular] ⇌ thymidine 5'-monophosphate [cytoplasm]
   Note: added after the Biolog update (PR #149); thymidine 5'-monophosphate_P Source

149. 23cGMP transport via diffusion (extracellular to periplasm)
   2',3'-cyclic GMP [extracellular] ⇌ 2',3'-cyclic GMP [cytoplasm]
   Note: added after the Biolog update (PR #149); seed:rxn07927;2',3'-cyclic GMP_P Source

150. D-Glycerate 2-phosphate transport in/out via proton symport
   H+ [extracellular] + 2-phospho-D-glyceric acid [extracellular] ⇌ 2-phospho-D-glyceric acid [cytoplasm] + H+ [cytoplasm]
   Note: added after the Biolog update (PR #149); seed:rxn05474;2-phospho-D-glyceric acid_P Source

151. 3-Phospho-D-glycerate transport in/out via proton symport
   H+ [extracellular] + 3-phosphonato-D-glycerate(3-) [extracellular] ⇌ 3-phosphonato-D-glycerate(3-) [cytoplasm] + H+ [cytoplasm]
   Note: added after the Biolog update (PR #149); seed:rxn05479;3-phosphonato-D-glycerate(3-)_P Source

152. D-glucose 1-phosphate transport via diffusion
   D-glucose 1-phosphate [extracellular] ⇌ D-glucose 1-phosphate [cytoplasm]
   Note: added after the Biolog update (PR #149); seed:rxn08545;D-glucose 1-phosphate_P Source

153. carbamoyl phosphate nuclear transport via diffusion
   carbamoyl phosphate [extracellular] ⇌ carbamoyl phosphate [cytoplasm]
   Note: added after the Biolog update (PR #149); seed:rxn09823;carbamoyl phosphate_P Source

154. O-Phospho-L-serine transport in via proton symport
   H+ [extracellular] + 3-phospho-serine [extracellular] ⇌ 3-phospho-serine [cytoplasm] + H+ [cytoplasm]
   Note: added after the Biolog update (PR #149); seed:rxn05640;3-phospho-serine_P Source

155. GMP transport via proton symport
   H+ [extracellular] + GMP [extracellular] ⇌ GMP [cytoplasm] + H+ [cytoplasm]
   Note: added after the Biolog update (PR #149); seed:rxn05471;GMP_P Source

156. myo-inositol phosphate transport via diffusion (extracellular to periplasm)
   myo-inositol hexakisphosphate [extracellular] ⇌ myo-inositol hexakisphosphate [cytoplasm]
   Note: added after the Biolog update (PR #149); seed:rxn08925;myo-inositol hexakisphosphate_P Source

157. D-glucose 6-phosphate transport
   D-glucose 6-phosphate [extracellular] ⇌ D-glucose 6-phosphate [cytoplasm]
   Note: added after the Biolog update (PR #149); bigg:G6Ptex;D-glucose 6-phosphate_P Source | MetaNetX ID curated (PR #220)

158. UMP transport
   UMP [extracellular] ⇌ UMP [cytoplasm]
   Note: added after the Biolog update (PR #149); rhea:27926;UMP_P Source

159. Phosphoenolpyruvate transport in via proton symport
   H+ [extracellular] + phosphoenolpyruvate [extracellular] ⇌ H+ [cytoplasm] + phosphoenolpyruvate [cytoplasm]
   Note: added after the Biolog update (PR #149); seed:rxn05630;phosphoenolpyruvate_P Source

160. Mannose 6-phosphate transport via diffusion (extracellular to periplasm)
   D-mannose 6-phosphate [extracellular] ⇌ D-mannose 6-phosphate [cytoplasm]
   Note: added after the Biolog update (PR #149); seed:rxn08880;D-mannose 6-phosphate_P Source

161. O-Phosphoryl-Ethanolamine transport in via proton symport
   H+ [extracellular] + O-phosphoethanolamine [extracellular] ⇌ H+ [cytoplasm] + O-phosphoethanolamine [cytoplasm]
   Genes: DNF2
   Note: added after the Biolog update (PR #149); seed:rxn05716;O-phosphoethanolamine_P Source

162. 6-Phospho-D-gluconate transport in/out via proton symport
   H+ [extracellular] + 6-phospho-D-gluconate [extracellular] ⇌ 6-phospho-D-gluconate [cytoplasm] + H+ [cytoplasm]
   Note: added after the Biolog update (PR #149); seed:rxn05482;6-phospho-D-gluconate_P Source

163. MAN1P transport in/out via proton symport
   H+ [extracellular] + D-mannose 1-phosphate [extracellular] ⇌ D-mannose 1-phosphate [cytoplasm] + H+ [cytoplasm]
   Note: added after the Biolog update (PR #149); seed:rxn05609;D-mannose 1-phosphate_P Source

164. Pyrophosphate transport in via proton symport
   2 H+ [extracellular] + diphosphate [extracellular] ⇌ diphosphate [cytoplasm] + 2 H+ [cytoplasm]
   Note: added after the Biolog update (PR #149); seed:rxn11395;diphosphate_P Source

165. Choline phosphate intracellular transport
   choline phosphate [extracellular] ⇌ choline phosphate [cytoplasm]
   Note: added after the Biolog update (PR #149); choline phosphate_P Source

166. thiosulfate transport
   thiosulfate [extracellular] ⇌ thiosulfate [cytoplasm]
   Note: added after the Biolog update (PR #149); rhea:32807;thiosulfate_S Source

167. AMP transport in/out via proton symport
   H+ [extracellular] + AMP [extracellular] ⇌ AMP [cytoplasm] + H+ [cytoplasm]
   Note: added after the Biolog update (PR #149); seed:rxn05497;AMP_P Source

168. 23cAMP transport via diffusion (extracellular to periplasm)
   2',3'-cyclic AMP [extracellular] ⇌ 2',3'-cyclic AMP [cytoplasm]
   Note: added after the Biolog update (PR #149); seed:rxn07925;2',3'-cyclic AMP_P Source

169. Adenosine- 2'-Monophosphate transport in via proton symport
   H+ [extracellular] + adenosine 2'-phosphate [extracellular] ⇌ adenosine 2'-phosphate [cytoplasm] + H+ [cytoplasm]
   Note: added after the Biolog update (PR #149); seed:rxn05721;CMP_P Source

170. CMP transport in/out via proton symport
   H+ [extracellular] + CMP [extracellular] ⇌ CMP [cytoplasm] + H+ [cytoplasm]
   Note: added after the Biolog update (PR #149); seed:rxn05525;CMP_P Source

171. D-glucosamine transport via diffusion (extracellular to periplasm)
   D-Glucosamine [extracellular] ⇌ D-Glucosamine [cytoplasm]
   Note: added after the Biolog update (PR #149); seed:rxn08593;D-Glucosamine_C Source

172. 2-deoxy-D-ribose transport
   2-deoxy-D-ribose [extracellular] ⇌ 2-deoxy-D-ribose [cytoplasm]
   Genes: HXT7 or HXT4
   Note: added after the Biolog update (PR #149); 2-deoxy-D-ribose_C Source

173. Dihydroxyacetone transport via facilitated diffusion
   glycerone [extracellular] ⇌ glycerone [cytoplasm]
   Note: added after the Biolog update (PR #149); seed:rxn05532;glycerone_C Source

174. N-acetyl-L-glutamate transport
   N-acetyl-L-glutamate [extracellular] ⇌ N-acetyl-L-glutamate [cytoplasm]
   Note: added after the Biolog update (PR #149); N-acetyl-L-glutamate_N Source

175. Lipoamide transport via proton symport
   H+ [extracellular] + lipoamide [extracellular] ⇌ H+ [cytoplasm] + lipoamide [cytoplasm]
   Note: added after the Biolog update (PR #149); seed:rxn12577;lipoamide_S Source

176. L-methionine S-oxide transport via diffusion (extracellular)
   L-Methionine S-oxide [extracellular] ⇌ L-Methionine S-oxide [cytoplasm]
   Note: added after the Biolog update (PR #149); seed:rxn08915;L-Methionine S-oxide_S Source

177. Cysteamine transport via proton antiport
   H+ [extracellular] + cysteamine [extracellular] ⇌ H+ [cytoplasm] + cysteamine [cytoplasm]
   Note: added after the Biolog update (PR #149); seed:rxn12622;cysteamine S-phosphate_P Source

178. Ca(2+) transport
   H+ [extracellular] + Ca(2+) [extracellular] ⇌ H+ [cytoplasm] + Ca(2+) [cytoplasm]
   Genes: SMF1
   Note: added for BiomassUpdate (PR #174)

179. chloride transport
   chloride [extracellular] ⇌ chloride [cytoplasm]
   Genes: BOR1
   Note: added for BiomassUpdate (PR #174)

180. Cu2(+) transport
   H+ [extracellular] + Cu2(+) [extracellular] ⇌ H+ [cytoplasm] + Cu2(+) [cytoplasm]
   Genes: SMF1
   Note: added for BiomassUpdate (PR #174)

181. Mn(2+) transport
   H+ [extracellular] + Mn(2+) [extracellular] ⇌ H+ [cytoplasm] + Mn(2+) [cytoplasm]
   Genes: ALR1
   Note: added for BiomassUpdate (PR #174)

182. Zn(2+) transport
   H+ [extracellular] + Zn(2+) [extracellular] ⇌ H+ [cytoplasm] + Zn(2+) [cytoplasm]
   Genes: ZRT1 or ZRT2
   Note: added for BiomassUpdate (PR #174)

183. Mg(2+) transport
   H+ [extracellular] + Mg(2+) [extracellular] ⇌ H+ [cytoplasm] + Mg(2+) [cytoplasm]
   Genes: HIP1 or ALR1
   Note: added for BiomassUpdate (PR #174)

184. ethyl hexanoate transport
   ethyl hexanoate [cytoplasm] ⇌ ethyl hexanoate [extracellular]
   Note: added for FA ester pathways (PR #190)

185. ethyl octanoate transport
   ethyl octanoate [cytoplasm] ⇌ ethyl octanoate [extracellular]
   Note: added for FA ester pathways (PR #190)

186. ethyl butanoate transport
   ethyl butanoate [cytoplasm] ⇌ ethyl butanoate [extracellular]
   Note: added for FA ester pathways (PR #190)

187. hexyl acetate transport
   hexyl acetate [cytoplasm] → hexyl acetate [extracellular]
   Note: added for FA ester pathways (PR #190)

188. ethyl decanoate transport
   ethyl decanoate [cytoplasm] → ethyl decanoate [extracellular]
   Note: added for FA ester pathways (PR #190)

189. propanal transport, cytosol
   propanal [cytoplasm] ⇌ propanal [extracellular]
   Note: added for FA ester pathways (PR #190)

190. 1-propyl alcohol transport, cytosol
   propanol [cytoplasm] ⇌ propanol [extracellular]
   Note: added for FA ester pathways (PR #190)

191. methional transport, cytosol
   methional [cytoplasm] ⇌ methional [extracellular]
   Note: added for FA ester pathways (PR #190)

192. methionol transport, cytosol
   methionol [cytoplasm] ⇌ methionol [extracellular]
   Note: added for FA ester pathways (PR #190)

193. (4-hydroxyphenyl)acetaldehyde transport, cytosol
   (4-hydroxyphenyl)acetaldehyde [cytoplasm] ⇌ (4-hydroxyphenyl)acetaldehyde [extracellular]
   Note: added for FA ester pathways (PR #190)

194. tyrosol transport, cytosol
   tyrosol [cytoplasm] ⇌ tyrosol [extracellular]
   Note: added for FA ester pathways (PR #190)

195. tyrosyl acetate transport
   tyrosyl acetate [cytoplasm] → tyrosyl acetate [extracellular]
   Note: added for FA ester pathways (PR #190)

196. methionyl acetate transport
   methionyl acetate [cytoplasm] → methionyl acetate [extracellular]
   Note: added for FA ester pathways (PR #190)

197. propyl acetate transport
   propyl acetate [cytoplasm] → propyl acetate [extracellular]
   Note: added for FA ester pathways (PR #190)

198. ethyl-(2S)-lactate transport
   ethyl (2S)-lactate [cytoplasm] ⇌ ethyl (2S)-lactate [extracellular]
   Note: Volatile esters and polyphosphate curation (PR #337)

199. ethyl-(2R)-lactate transport
   ethyl (2R)-lactate [cytoplasm] ⇌ ethyl (2R)-lactate [extracellular]
   Note: Volatile esters and polyphosphate curation (PR #337)

200. diethyl-succinate transport
   diethyl succinate [cytoplasm] ⇌ diethyl succinate [extracellular]
   Note: Volatile esters and polyphosphate curation (PR #337)

201. monoethyl-succinate transport
   monoethyl succinate [cytoplasm] ⇌ monoethyl succinate [extracellular]
   Note: Volatile esters and polyphosphate curation (PR #337)

202. ethyl-benzoate transport
   ethyl benzoate [cytoplasm] ⇌ ethyl benzoate [extracellular]
   Note: Volatile esters and polyphosphate curation (PR #337)

203. ethyl-pyruvate transport
   ethyl pyruvate [cytoplasm] ⇌ ethyl pyruvate [extracellular]
   Note: Volatile esters and polyphosphate curation (PR #337)

204. benzyl-acetate transport
   benzyl acetate [cytoplasm] ⇌ benzyl acetate [extracellular]
   Note: Volatile esters and polyphosphate curation (PR #337)

205. ethyl-isobutyrate transport
   ethyl isobutyrate [cytoplasm] ⇌ ethyl isobutyrate [extracellular]
   Note: Volatile esters and polyphosphate curation (PR #337)

206. ethyl-2-methylbutyrate transport
   ethyl 2-methylbutyrate [cytoplasm] ⇌ ethyl 2-methylbutyrate [extracellular]
   Note: Volatile esters and polyphosphate curation (PR #337)

207. choline transport
   choline [extracellular] + H+ [extracellular] → choline [cytoplasm] + H+ [cytoplasm]
   Genes: HNM1

208. Protein PNS1 (pH nine-sensitive protein 1)
   choline [cytoplasm] ⇌ choline [extracellular]
   Genes: PNS1
   Note: added after new annotation (PR #142)

209. glycerol transport
   glycerol [extracellular] + H+ [extracellular] → glycerol [cytoplasm] + H+ [cytoplasm]
   Genes: STL1 or GUP1 or GUP2
   Evidence: PMID 15703210, 21623372

210. glycerol transport via channel
   glycerol [cytoplasm] → glycerol [extracellular]
   Genes: AQY3 or FPS1

Genes: PMP1, PMP2, PMA1, PMA2, YND1, UGA4, PUT4, BIO5, FCY2, FCY21, FCY22, FUN26, ATO3, MEP1, MEP2, MEP3, HNM1, TPN1, HXT15, HXT7, HXT6, HXT3, HXT13, HXT10, HXT4, HXT1, HXT5, HXT8, HXT9, HXT16, HXT2, HXT17, HXT11, PDR11, AUS1, MPH2, STL1, MPH3, GAL2, CIN10, GUP1, GUP2, AQY3, FPS1, AGP1, GAP1, TAT2, DIP5, ITR1, ITR2, FET4, FET3, GNP1, AGP3, BAP2, TAT1, BAP3, LYP1, MUP1, MUP3, TMS1, FEN2, PHO89, PHO87, PHO90, PHO84, PHO91, NHX1, TRK1, TPO1, TPO4, SAM3, MMP1, NHA1, AGP2, DUR3, TPO2, TPO3, SUL1, SUL2, AQY2, AQY1, PCA1, ENA5, ENA2, ENA1, DET1, YOL075C, PNS1, DNF2, SMF1, BOR1, ALR1, ZRT1, ZRT2, HIP1